Fructose and mannose metabolism in Helicobacter pylori oki422
Subsystem of 1382924.3 (emmamglass/PATHGENN), a genome-scale metabolic model of Helicobacter pylori oki422. It holds 7 reactions and 7 genes.
The model file names no subsystems; reactions are grouped by the subsystem or pathway that their identifiers have in BiGG, VMH, KEGG or MetaCyc, so a group may be only a fragment of its pathway.
Identifiers like hpp:HPP12_0173 are KEGG genes, often of other species, which seem to stand in for this genome's matching genes.

- D-fructose-1-phosphate <=> D-Glyceraldehyde + Glycerone-phosphate in the cytosol. D-Fructose 1-phosphate D-glyceraldehyde-3-phosphate-lyase (EC 4.1.2.13), encoded by hpp:HPP12_0173.
- L-Fuculose1-phosphate <=> L-Lactaldehyde + Glycerone-phosphate in the cytosol. L-Fuculose-1-Phosphate Lactaldehyde-Lyase (EC 4.1.2.17), encoded by heo:C694_00555.
- D-Mannose1-phosphate + GTP => GDP-mannose + PPi in the cytosol. Mannose-1-Phosphate Guanylyltransferase (EC 2.7.7.13), encoded by hpyc:HPOKI112_00240.
- GDP-mannose => H2O + GDP-4-dehydro-D-rhamnose in the cytosol. GDP-D-mannose 4,6-dehydratase (EC 4.2.1.47), encoded by hpyb:HPOKI102_00240.
- GDP-4-dehydro-D-rhamnose + NADPH + H+ <=> GDP-L-fucose + NADP in the cytosol. GDP-L-fucose synthase (EC 1.1.1.271), encoded by hpyb:HPOKI102_00245.
- D-Allose 6-phosphate <=> Allulose 6-phosphate in the cytosol. D-Allose-6-Phosphate Aldose-Ketose-Isomerase (EC 5.3.1.-), encoded by hpyc:HPOKI112_04175.
- D-Mannose1-phosphate <=> D-mannose-6-phosphate in the cytosol. D-Mannose 6-phosphate 1,6-phosphomutase (EC 5.4.2.8), encoded by hpyf:HPOKI422_06795.

Genes: hpyb:HPOKI102_00245, hpp:HPP12_0173, hpyc:HPOKI112_00240, heo:C694_00555, hpyc:HPOKI112_04175, hpyf:HPOKI422_06795, hpyb:HPOKI102_00240